AGORA2 Bacteroides vulgatus ERR2221256: Heme synthesis
Organism: Bacteroides vulgatus ERR2221256
4 reactions.

reaction | equation | compartment | EC | gene rule | PMID
glutamate-1-semialdehyde aminotransferase | L-Glutamate 1-semialdehyde <=> 5-Amino-4-oxopentanoate | cytosol | 5.4.3.8 | - | -
Porphobilinogen Synthase | 2 5-Amino-4-oxopentanoate => 2 H2O + H+ + Porphobilinogen | cytosol | 4.2.1.24 | - | -
Hydroxymethylbilane Synthase | H2O + 4 Porphobilinogen => Hydroxymethylbilane + 4 Ammonium | cytosol | 2.5.1.61, 4.3.1.8 | - | -
Uroporphyrinogen-Iii Synthase | Hydroxymethylbilane => H2O + Uroporphyrinogen III | cytosol | 4.2.1.75 | - | -